Path2Models BMID000000141307: Valine, leucine and isoleucine degradation
Organism: Isoptericola variabilis (strain 225)
18 reactions and 23 genes.
The model assigns no subsystems; reactions are grouped by the KEGG pathway of their KEGG reaction, so a group may be only a fragment of its pathway. Arrows are two-way because the pipeline did not curate directions.

reaction | equation | compartment | EC | gene rule | PMID
MNXR3946_i: succinyl-CoA:acetoacetate CoA-transferase | acetoacetate + succinyl-CoA(5-) ⇌ acetoacetyl-CoA(4-) + succinate(2-) | intracellular | 2.8.3.5 | Isova_0893 or Isova_0894 | -
MNXR341_i: Acetyl-CoA:acetyl-CoA C-acetyltransferase | CoA + acetoacetyl-CoA(4-) ⇌ 2 acetyl-CoA(4-) | intracellular | 2.3.1.16, 2.3.1.9 | Isova_0334 or Isova_0892 | -
MNXR342_i: acetyl-CoA:propanoyl-CoA 2-C-acetyltransferase | CoA + 2-methylacetoacetyl-CoA(4-) ⇌ acetyl-CoA(4-) + propionyl-CoA(4-) | intracellular | 2.3.1.16, 2.3.1.9 | Isova_1759 | -
MNXR2984_i: (S)-3-hydroxy-3-methylglutaryl-CoA acetoacetate-lyase (acetyl-CoA-forming) | acetoacetate + acetyl-CoA(4-) ⇌ (3S)-3-hydroxy-3-methylglutaryl-CoA(5-) | intracellular | 4.1.3.4 | - | -
MNXR31881_i: (S)-3-Hydroxy-3-methylglutaryl-CoA hydro-lyase (trans-3-methylglutaconyl-CoA-forming) | H2O + 3-methylglutaconyl-CoA ⇌ (3S)-3-hydroxy-3-methylglutaryl-CoA(5-) | intracellular | 4.2.1.18 | - | -
MNXR4384_i: Propanoyl-CoA:carbon-dioxide ligase (ADP-forming) | H(+) + (S)-methylmalonyl-CoA(5-) + ADP + phosphate ⇌ ATP + bicarbonate + propionyl-CoA(4-) | intracellular | 6.4.1.3 | Isova_0990 | -
MNXR35990_i: 3-Methylcrotonoyl-CoA:carbon-dioxide ligase (ADP-forming) | H(+) + ADP + phosphate + 3-methylglutaconyl-CoA ⇌ ATP + 3-methylbut-2-enoyl-CoA + bicarbonate | intracellular | 6.4.1.4 | Isova_0519 | -
MNXR5949_i: L-Isoleucine:oxygen oxidoreductase (deaminating) | H2O + L-isoleucine zwitterion + dioxygen ⇌ NH4(+) + hydrogen peroxide + (S)-3-methyl-2-oxovalerate | intracellular | 1.4.3.2 | Isova_1738 or Isova_2177 | -
MNXR31743_i: L-Isoleucine:2-oxoglutarate aminotransferase | 2-oxoglutarate + L-isoleucine zwitterion ⇌ (S)-3-methyl-2-oxovalerate + L-glutamate | intracellular | 2.6.1.42, 2.6.1.67 | Isova_1738 or Isova_2177 or MetaCyc_GI39_2218_MONOMER | -
MNXR60447_i: R07603 | 2 H(+) + (S)-3-methyl-2-oxovalerate + Thiamine diphosphate ⇌ CO(2) + 2-Methyl-1-hydroxybutyl-TPP | intracellular | 1.2.4.4 | Isova_0978 or Isova_2133 | -
MNXR60448_i: R07604 | H(+) + [Dihydrolipoyllysine-residue (2-methylpropanoyl)transferase] S-(2-methylbutanoyl)dihydrolipoyllysine + Thiamine diphosphate ⇌ 2-Methyl-1-hydroxybutyl-TPP + Enzyme N6-(lipoyl)lysine | intracellular | 1.2.4.4 | Isova_0978 or Isova_2133 | -
MNXR60456_i: enzyme N6-(dihydrolipoyl)lysine:NAD+ oxidoreductase | H(+) + NADH(2-) + Enzyme N6-(lipoyl)lysine ⇌ dihydrolipoylprotein + NAD(+) | intracellular | 1.8.1.4 | Isova_0978 or Isova_2133 or Isova_1852 or Isova_2329 or Isova_0253 or Isova_0254 or Isova_0255 or Isova_0516 or Isova_0517 or Isova_0518 or Isova_1915 | -
MNXR59455_i: (S)-2-methylbutanoyl-CoA:enzyme N6-(dihydrolipoyl)lysine S-(2-methylbutanoyl)transferase | dihydrolipoylprotein + 2-methylbutanoyl-CoA ⇌ CoA + [Dihydrolipoyllysine-residue (2-methylpropanoyl)transferase] S-(2-methylbutanoyl)dihydrolipoyllysine | intracellular | 2.3.1.168 | Isova_0978 or Isova_2133 | -
MNXR15472_i: (S)-Methylmalonate semialdehyde:NAD+ oxidoreductase | H2O + NAD(+) + (S)-methylmalonate semialdehyde ⇌ 2 H(+) + NADH(2-) + methylmalonate(2-) | intracellular | 1.2.1.3 | Isova_0858 or Isova_1953 | -
MNXR5732_i: L-leucine:NAD+ oxidoreductase (deaminating) | H(+) + NADH(2-) + NH4(+) + 4-methyl-2-oxopentanoate ⇌ L-leucine zwitterion + H2O + NAD(+) | intracellular | 1.4.1.9 | Isova_1738 or Isova_2177 | -
MNXR31792_i: L-Leucine:2-oxoglutarate aminotransferase | 4-methyl-2-oxopentanoate + L-glutamate ⇌ L-leucine zwitterion + 2-oxoglutarate | intracellular | 2.6.1.42, 2.6.1.6, 2.6.1.67 | Isova_1738 or Isova_2177 or MetaCyc_GI39_2218_MONOMER | -
MNXR32586_i: L-Valine:2-oxoglutarate aminotransferase | 3-methyl-2-oxobutanoate + L-glutamate ⇌ L-valine zwitterion + 2-oxoglutarate | intracellular | 2.6.1.42, 2.6.1.6 | Isova_1738 or Isova_2177 or MetaCyc_GI39_2218_MONOMER | -
MNXR14818_i: L-Valine:NAD+ oxidoreductase(deaminating) | H(+) + NADH(2-) + NH4(+) + 3-methyl-2-oxobutanoate ⇌ L-valine zwitterion + H2O + NAD(+) | intracellular | 1.4.1.23, 1.4.1.9 | Isova_1738 or Isova_2177 | -